# ABC transporters - Mesomycoplasma hyorhinis MCLD
KEGG pathway mhm02010
Organism: Mesomycoplasma hyorhinis MCLD (Prokaryotes > Bacteria > Mycoplasmatota > Mesomycoplasma)
Projected from a reference pathway through KEGG orthologs, so not all of it need apply to this organism.
Class: Environmental Information Processing > Membrane transport

The ATP-binding cassette (ABC) transporters form one of the largest known protein families, and are widespread in bacteria, archaea, and eukaryotes. They couple ATP hydrolysis to active transport of a wide variety of substrates such as ions, sugars, lipids, sterols, peptides, proteins, and drugs. The structure of a prokaryotic ABC transporter usually consists of three components; typically two integral membrane proteins each having six transmembrane segments, two peripheral proteins that bind and hydrolyze ATP, and a periplasmic (or lipoprotein) substrate-binding protein. Many of the genes for the three components form operons as in fact observed in many bacterial and archaeal genomes. On the other hand, in a typical eukaryotic ABC transporter, the membrane spanning protein and the ATP-binding protein are fused, forming a multi-domain protein with the membrane-spanning domain (MSD) and the nucleotide-binding domain (NBD).

Interactions and regulation (reference wiring, genes placed by orthology)
- Orthophosphoric monoester is linked to the complex of SRH_02530 [phnC] + SRH_02535 [phnE] + SRH_02525 [phnD] (relation type not given).
- Spermidine/Putrescine is linked to the complex of SRH_03525 [potA] + SRH_03535 [potB] + SRH_03540 [potC] + SRH_03545 [potD] (relation type not given).
- Maltose/Maltodextrin is linked to SRH_00995 [msmX]/SRH_01805 [msmX]/SRH_01475 [msmX] (relation type not given).
- Galactose oligosaccharide/Cyclomaltodextrin/Maltodextrin is linked to the complex of SRH_00995 [msmX]/SRH_01805 [msmX]/SRH_01475 [msmX] + SRH_00990 [ganQ] + SRH_00985 [ganP] (relation type not given).
- Melibiose/Raffinose/Isomaltotriose is linked to SRH_00995 [msmX]/SRH_01805 [msmX]/SRH_01475 [msmX] (relation type not given).
- Mannitol/D-Sorbitol is linked to SRH_00995 [msmX]/SRH_01805 [msmX]/SRH_01475 [msmX] (relation type not given).
- Sucrose/Maltose/alpha,alpha-Trehalose is linked to SRH_00995 [msmX]/SRH_01805 [msmX]/SRH_01475 [msmX] (relation type not given).
- Oligopeptide is linked to the complex of SRH_02465 [oppF]/SRH_00120 [oppF] + SRH_00115 [oppD]/SRH_02460 [oppD] + SRH_00110 [oppC]/SRH_02455 [oppC] + SRH_00105 [oppB]/SRH_02450 [oppB] + SRH_00130 [oppA] (relation type not given).
- Cellobiose is linked to SRH_00995 [msmX]/SRH_01805 [msmX]/SRH_01475 [msmX] (relation type not given).
- alpha-1,5-L-Arabinobiose/alpha-1,5-L-Arabinotriose/alpha-1,5-L-Arabinotetraose is linked to SRH_00995 [msmX]/SRH_01805 [msmX]/SRH_01475 [msmX] (relation type not given).
- Chitobiose is linked to SRH_00995 [msmX]/SRH_01805 [msmX]/SRH_01475 [msmX] (relation type not given).
- D-Glucose/D-Mannose is linked to SRH_00995 [msmX]/SRH_01805 [msmX]/SRH_01475 [msmX] (relation type not given).
- Adenosine/Inosine/Uridine is linked to the complex of SRH_03420 [bmpA]/SRH_01725 [bmpA] + SRH_01730 [nupC] + SRH_01740 [nupA] + SRH_01735 [nupB] (relation type not given).
- Biotin is linked to the complex of SRH_01540 [ecfT] + cbiO + SRH_01545 [ecfA2] (relation type not given).

Genes
- SRH_03545: hypothetical protein [K11069]
- SRH_03540: Spermidine/putrescine transport system permease protein [K11070]
- SRH_03535: spermidine/putrescine ABC transporter permease protein [K11071]
- SRH_03525: ABC transporter, ATP-binding protein [K11072; EC 7.6.2.11]
- SRH_00995: ABC-type maltose/maltodextrin transporter ATP-binding protein MalK [K10112; EC 7.5.2.-]
- SRH_01805: ABC transporter permease protein [K10112; EC 7.5.2.-]
- SRH_01475: Glycerol ABC transporter, ATP bindingcomponent protein [K10112; EC 7.5.2.-]
- SRH_00985: ABC transporter, permease protein [K15771]
- SRH_00990: Maltodextrin ABC transporter, permease MalD [K15772]
- SRH_01195: 46kDa surface antigen [K10546]
- SRH_01185: Xylose ABC transporter permease protein [K10547]
- SRH_01190: xylose ABC transporter ATP-binding protein [K10548; EC 7.5.2.-]
- SRH_03420: ABC transporter xylose-binding lipoprotein [K07335]
- SRH_01725: hypothetical protein [K07335]
- SRH_01735: simple sugar transport system permease protein [K23535]
- SRH_01730: Sugar ABC transporter permease protein [K23536]
- SRH_01740: P59-like protein [K23537]
- SRH_02525: High affinity transport system protein p37 [K02044]
- SRH_02535: ABC transport system permease protein p69 [K02042]
- SRH_02530: Probable ABC transporter ATP-binding protein p29 [K02041; EC 7.3.2.2]
- SRH_00130: Lipoprotein [K15580]
- SRH_00105: Oligopeptide transport system permease protein [K15581]
- SRH_02450: Oligopeptide ABC transporter permease protein [K15581]
- SRH_00110: oligopeptide transport system permease protein [K15582]
- SRH_02455: oligopeptide transport system permease protein [K15582]
- SRH_00115: oligopeptide ABC transporter ATP-binding protein [K15583]
- SRH_02460: oligopeptide ABC transporter ATP-binding protein [K15583]
- SRH_02465: Oligopeptide transport system permease protein [K10823]
- SRH_00120: Oligopeptide transport system permease protein [K10823]
- SRH_01540: cobalt/nickel transport system permease protein [K16785]
- cbiO (SRH_01550): ABC transporter, ATP-binding protein [K16786; EC 7.-.-.-]
- SRH_01545: ABC transporter, ATP-binding protein [K16787; EC 7.-.-.-]

Compounds on the reference map, across all species
Orthophosphate; L-Glutamate; D-Glucose; Heme; Manganese; Glycine; Zinc cation; L-Alanine; L-Lysine; L-Aspartate; Glutathione; Sulfate; L-Arginine; L-Glutamine; L-Serine; Copper; L-Ornithine; L-Phenylalanine; Urea; Nitrite; Sucrose; sn-Glycerol 3-phosphate; D-Fructose; Oligopeptide; Dipeptide; Choline; Glycerol; Biotin; D-Ribose; L-Leucine; Putrescine; L-Histidine; myo-Inositol; N-Acetyl-D-glucosamine; L-Proline; L-Amino acid; D-Mannose; Cobalt ion; D-Xylose; L-Valine; Cellobiose; L-Threonine; Maltose; Adenosine; Lactose; Nitrate; Taurine; Riboflavin; L-Arabinose; HCO3-; Nickel; Inosine; Uridine; Spermidine; Thiosulfate; Deoxyguanosine; D-Galacturonate; Lipopolysaccharide; Thiamine; Xylitol; Guanosine; Mannitol; L-Isoleucine; 5-Aminolevulinate; Pectate; Cytidine; Carnitine; L-Cystine; Raffinose; Erythritol; Deoxyuridine; Deoxyadenosine; Betaine; D-Sorbitol; D-Methionine; Phospholipid; Deoxycytidine; Choline sulfate; Cyclomaltodextrin; alpha,alpha-Trehalose; Orthophosphoric monoester; Hydroxyproline; Inositol 1-phosphate; 4-Trimethylammoniobutanoate; 4-Amino-5-hydroxymethyl-2-methylpyrimidine; Sodium cation; Cyanate; D-Allose; Phthalate; Xylobiose; Bacitracin; Chitobiose; Nopaline; D-Rhamnose; Xanthosine; Lipoprotein; Maltotriose; Maltodextrin; Oleandomycin; Isomaltotriose; Digalacturonate; 2-Aminoethylphosphonate; Galactose oligosaccharide; Methyl beta-D-galactoside; (E)-4-(Trimethylammonio)but-2-enoate; Octopine; Ciprofloxacin; Melibiose; Deoxyinosine; Vitamin B12; Fe(III)hydroxamate; Fe(III)dicitrate; Fe-enterobactin; Molybdate; Norfloxacin; Capsular polysaccharide; Lipo-oligosaccharide; Teichoic acid; Hemine; Sparfloxacin; Moxifloxacin; Polymyxin B; Colistin sulfate; Fe2+; Fe3+; Alkanesulfonate; Coelichelin; AI-2; Mannopine; Nickel(2+); N-Formyl-4-amino-5-aminomethyl-2-methylpyrimidine; alpha-1,5-L-Arabinobiose; alpha-1,5-L-Arabinotriose; alpha-1,5-L-Arabinotetraose; Aldotetraouronic acid; Tungstate; D-Galactofuranose; S-Methyl-L-cysteine; Maltotetraose
